# Purine metabolism - Undibacterium sp. YM2
KEGG pathway uny00230
Organism: Undibacterium sp. YM2 (Prokaryotes > Bacteria > Betaproteobacteria > Undibacterium)
Derived from the reference map by orthology, which does not show that the pathway is active here.
Only part of this genome's gene assignments is listed here.
Class: Metabolism > Nucleotide metabolism

Adenine ribonucleotide biosynthesis, IMP => ADP,ATP (module M00049, complete in this genome):
1. IMP => N6-(1,2-Dicarboxyethyl)-AMP. GTP + IMP + L-Aspartate <=> GDP + Orthophosphate + N6-(1,2-Dicarboxyethyl)-AMP (R01135, EC 6.3.4.4). Catalysed by adenylosuccinate synthase: purA (UNDYM_2224).
2. N6-(1,2-Dicarboxyethyl)-AMP => AMP. N6-(1,2-Dicarboxyethyl)-AMP <=> Fumarate + AMP (R01083, EC 4.3.2.2). Catalysed by adenylosuccinate lyase: purB (UNDYM_0938).
3. AMP <=> ADP. ATP + AMP <=> 2 ADP (R00127, EC 2.7.4.3). Catalysed by adenylate kinase: adk (UNDYM_1540).
4. ADP <=> ATP. ATP + NDP <=> ADP + Nucleoside triphosphate (R00331, EC 2.7.4.6). Catalysed by nucleoside-diphosphate kinase: ndk (UNDYM_2210).

De novo purine biosynthesis, PRPP + glutamine => IMP (module M00048, partly present):
1. 5-Phospho-alpha-D-ribose 1-diphosphate + L-Glutamine => 5-Phosphoribosylamine. 5-Phosphoribosylamine + Diphosphate + L-Glutamate <=> L-Glutamine + 5-Phospho-alpha-D-ribose 1-diphosphate + H2O (R01072, EC 2.4.2.14). Catalysed by amidophosphoribosyltransferase: purF (UNDYM_2932).
2. 5-Phosphoribosylamine => 5'-Phosphoribosylglycinamide. ATP + 5-Phosphoribosylamine + Glycine <=> ADP + Orthophosphate + 5'-Phosphoribosylglycinamide (R04144, EC 6.3.4.13). Catalysed by phosphoribosylamine---glycine ligase: purD (UNDYM_3339).
3. 5'-Phosphoribosylglycinamide => 5'-Phosphoribosyl-N-formylglycinamide. 10-Formyltetrahydrofolate + 5'-Phosphoribosylglycinamide <=> Tetrahydrofolate + 5'-Phosphoribosyl-N-formylglycinamide (R04325, EC 2.1.2.2). Catalysed by phosphoribosylglycinamide formyltransferase 1: purN (UNDYM_1546).
4. 5'-Phosphoribosyl-N-formylglycinamide => 2-(Formamido)-N1-(5'-phosphoribosyl)acetamidine. Reaction R04463.
5. 2-(Formamido)-N1-(5'-phosphoribosyl)acetamidine => Aminoimidazole ribotide. ATP + 2-(Formamido)-N1-(5'-phosphoribosyl)acetamidine <=> ADP + Orthophosphate + Aminoimidazole ribotide (R04208, EC 6.3.3.1). Catalysed by phosphoribosylformylglycinamidine cyclo-ligase: purM (UNDYM_0639).
6. Aminoimidazole ribotide => 5-Carboxyamino-1-(5-phospho-D-ribosyl)imidazole. ATP + Aminoimidazole ribotide + HCO3- <=> ADP + Orthophosphate + 5-Carboxyamino-1-(5-phospho-D-ribosyl)imidazole (R07404, EC 6.3.4.18). Catalysed by 5-(carboxyamino)imidazole ribonucleotide synthase: purK (UNDYM_3862).
7. 5-Carboxyamino-1-(5-phospho-D-ribosyl)imidazole <=> 1-(5-Phospho-D-ribosyl)-5-amino-4-imidazolecarboxylate (R07405, EC 5.4.99.18). Catalysed by 5-(carboxyamino)imidazole ribonucleotide mutase: purE (UNDYM_3863).
8. 1-(5-Phospho-D-ribosyl)-5-amino-4-imidazolecarboxylate <=> 1-(5'-Phosphoribosyl)-5-amino-4-(N-succinocarboxamide)-imidazole. ATP + 1-(5-Phospho-D-ribosyl)-5-amino-4-imidazolecarboxylate + L-Aspartate <=> ADP + Orthophosphate + 1-(5'-Phosphoribosyl)-5-amino-4-(N-succinocarboxamide)-imidazole (R04591, EC 6.3.2.6). Catalysed by phosphoribosylaminoimidazole-succinocarboxamide synthase: purC (UNDYM_3864).
9. 1-(5'-Phosphoribosyl)-5-amino-4-(N-succinocarboxamide)-imidazole <=> 1-(5'-Phosphoribosyl)-5-amino-4-imidazolecarboxamide. 1-(5'-Phosphoribosyl)-5-amino-4-(N-succinocarboxamide)-imidazole <=> Fumarate + 1-(5'-Phosphoribosyl)-5-amino-4-imidazolecarboxamide (R04559, EC 4.3.2.2). Catalysed by adenylosuccinate lyase: purB.
10. 1-(5'-Phosphoribosyl)-5-amino-4-imidazolecarboxamide => 1-(5'-Phosphoribosyl)-5-formamido-4-imidazolecarboxamide. 10-Formyltetrahydrofolate + 1-(5'-Phosphoribosyl)-5-amino-4-imidazolecarboxamide <=> Tetrahydrofolate + 1-(5'-Phosphoribosyl)-5-formamido-4-imidazolecarboxamide (R04560, EC 2.1.2.3). Catalysed by phosphoribosylaminoimidazolecarboxamide formyltransferase / IMP cyclohydrolase: purH (UNDYM_4753).
11. 1-(5'-Phosphoribosyl)-5-formamido-4-imidazolecarboxamide <=> IMP. IMP + H2O <=> 1-(5'-Phosphoribosyl)-5-formamido-4-imidazolecarboxamide (R01127, EC 3.5.4.10). Catalysed by phosphoribosylaminoimidazolecarboxamide formyltransferase / IMP cyclohydrolase: purH.

Deoxyribonucleotide biosynthesis, ADP/GDP/CDP/UDP => dATP/dGTP/dCTP/dUTP (module M00053, partly present):
1. ADP => dADP. dADP + Thioredoxin disulfide + H2O <=> Thioredoxin + ADP (R02017, EC 1.17.4.1). Catalysed by ribonucleoside-diphosphate reductase beta chain: nrdB (UNDYM_0842).
2. dADP <=> dATP. ATP + dADP <=> ADP + dATP (R01137, EC 2.7.4.6). Catalysed by nucleoside-diphosphate kinase: ndk.
3. New starting compound: GDP => dGDP. dGDP + Thioredoxin disulfide + H2O <=> GDP + Thioredoxin (R02019, EC 1.17.4.1). Catalysed by ribonucleoside-diphosphate reductase beta chain: nrdB.
4. dGDP <=> dGTP. ATP + dGDP <=> ADP + dGTP (R01857, EC 2.7.4.6). Catalysed by nucleoside-diphosphate kinase: ndk.
5. New starting compound: CDP => dCDP. dCDP + Thioredoxin disulfide + H2O <=> Thioredoxin + CDP (R02024, EC 1.17.4.1). Catalysed by ribonucleoside-diphosphate reductase beta chain: nrdB.
6. dCDP => dCTP. ATP + dCDP <=> ADP + dCTP (R02326, EC 2.7.4.6). Catalysed by nucleoside-diphosphate kinase: ndk.
7. New starting compound: UDP => dUDP. dUDP + Thioredoxin disulfide + H2O <=> Thioredoxin + UDP (R02018, EC 1.17.4.1). Catalysed by ribonucleoside-diphosphate reductase beta chain: nrdB.
8. dUDP => dUTP. ATP + dUDP <=> ADP + dUTP (R02331, EC 2.7.4.6). Catalysed by nucleoside-diphosphate kinase: ndk.

Guanine ribonucleotide biosynthesis, IMP => GDP,GTP (module M00050, partly present):
1. IMP => Xanthosine 5'-phosphate. IMP + NAD+ + H2O <=> Xanthosine 5'-phosphate + NADH + H+ (R01130, EC 1.1.1.205). Catalysed by IMP dehydrogenase: guaB (UNDYM_2774).
2. Xanthosine 5'-phosphate => GMP. Reaction R01230 or R01231.
3. GMP <=> GDP. ATP + GMP <=> ADP + GDP (R00332, EC 2.7.4.8). Catalysed by guanylate kinase: gmk (UNDYM_2268).
4. GDP <=> GTP. ATP + GDP <=> ADP + GTP (R00330, EC 2.7.4.6). Catalysed by nucleoside-diphosphate kinase: ndk.

Guanine ribonucleotide degradation, GMP => Urate (module M00959, partly present):
1. GMP => Guanosine. GMP + H2O <=> Guanosine + Orthophosphate (R01227, EC 3.1.3.5). Catalysed by 5'/3'-nucleotidase: surE (UNDYM_2205).
2. Guanosine <=> Guanine. Guanosine + Orthophosphate <=> Guanine + alpha-D-Ribose 1-phosphate (R02147, EC 2.4.2.1). Catalysed by purine-nucleoside phosphorylase: deoD (UNDYM_0085).
3. Guanine => Xanthine. Guanine + H2O <=> Xanthine + Ammonia (R01676, EC 3.5.4.3). Catalysed by guanine deaminase: guaD (UNDYM_5476).
4. Xanthine => Urate. Reaction R02103 or R02107.

Further reactions:
* IMP => Inosine. IMP + H2O <=> Inosine + Orthophosphate (R01126, EC 3.1.3.5). Catalysed by 5'/3'-nucleotidase: surE.
* AMP => Adenosine. AMP + H2O <=> Adenosine + Orthophosphate (R00183, EC 3.1.3.5). Catalysed by 5'/3'-nucleotidase: surE.
* Inosine <=> Hypoxanthine. Inosine + Orthophosphate <=> Hypoxanthine + alpha-D-Ribose 1-phosphate (R01863, EC 2.4.2.1). Catalysed by purine-nucleoside phosphorylase: deoD.
* D-Ribose 5-phosphate => 5-Phospho-alpha-D-ribose 1-diphosphate. ATP + D-Ribose 5-phosphate <=> AMP + 5-Phospho-alpha-D-ribose 1-diphosphate (R01049, EC 2.7.6.1). Catalysed by ribose-phosphate pyrophosphokinase: prsA (UNDYM_0609).
* 1-(5'-Phosphoribosyl)-5-amino-4-imidazolecarboxamide <=> 5-Amino-4-imidazolecarboxyamide. 1-(5'-Phosphoribosyl)-5-amino-4-imidazolecarboxamide + Diphosphate <=> 5-Amino-4-imidazolecarboxyamide + 5-Phospho-alpha-D-ribose 1-diphosphate (R04378, EC 2.4.2.7). Catalysed by adenine phosphoribosyltransferase: apt (UNDYM_0488).
* Adenine => Hypoxanthine. Adenine + H2O <=> Hypoxanthine + Ammonia (R01244, EC 3.5.4.2). Catalysed by adenine deaminase: add (UNDYM_0033).
* Adenine <=> Deoxyadenosine. Deoxyadenosine + Orthophosphate <=> Adenine + 2-Deoxy-D-ribose 1-phosphate (R02557, EC 2.4.2.1). Catalysed by purine-nucleoside phosphorylase: deoD.
* dAMP <=> dADP. ATP + dAMP <=> ADP + dADP (R01547, EC 2.7.4.3). Catalysed by adenylate kinase: adk.
* dAMP <=> Deoxyadenosine. dAMP + H2O <=> Deoxyadenosine + Orthophosphate (R02088, EC 3.1.3.5, 3.1.3.89). Catalysed by 5'/3'-nucleotidase: surE; 5'-nucleotidase: UNDYM_4644.
* Deoxyinosine <=> Hypoxanthine. Deoxyinosine + Orthophosphate <=> Hypoxanthine + 2-Deoxy-D-ribose 1-phosphate (R02748, EC 2.4.2.1). Catalysed by purine-nucleoside phosphorylase: deoD.
* AMP <=> Adenine. AMP + Diphosphate <=> Adenine + 5-Phospho-alpha-D-ribose 1-diphosphate (R00190, EC 2.4.2.7). Catalysed by adenine phosphoribosyltransferase: apt.
* Adenosine <=> Adenine. Adenosine + Orthophosphate <=> Adenine + alpha-D-Ribose 1-phosphate (R01561, EC 2.4.2.1). Catalysed by purine-nucleoside phosphorylase: deoD.
* Xanthosine 5'-phosphate => Xanthosine. Xanthosine 5'-phosphate + H2O <=> Xanthosine + Orthophosphate (R02719, EC 3.1.3.5). Catalysed by 5'/3'-nucleotidase: surE.
* Xanthosine <=> Xanthine. Xanthosine + Orthophosphate <=> Xanthine + alpha-D-Ribose 1-phosphate (R02297, EC 2.4.2.1). Catalysed by purine-nucleoside phosphorylase: deoD.
* Allantoate => (S)-Ureidoglycine. Allantoate + H2O <=> (S)-Ureidoglycine + Ammonia + CO2 (R02423, EC 3.5.3.9). Catalysed by allantoate deiminase: amaB (UNDYM_3644).
* Urea => HCO3- + Ammonia. Urea + 2 H2O <=> HCO3- + 2 Ammonia (R13420, EC 3.5.1.5). Catalysed by urease subunit alpha: ureC (UNDYM_2374); urease subunit beta: ureB (UNDYM_2373); urease subunit gamma: ureA (UNDYM_2372).
* P1,P4-Bis(5'-adenosyl)tetraphosphate => ADP. P1,P4-Bis(5'-adenosyl)tetraphosphate + H2O <=> 2 ADP (R00125, EC 3.6.1.41). Catalysed by bis(5'-nucleosyl)-tetraphosphatase (symmetrical): apaH (UNDYM_0863).
* GMP => IMP. IMP + Ammonia + NADP+ <=> GMP + NADPH + H+ (R01134, EC 1.7.1.7). Catalysed by GMP reductase: guaC (UNDYM_1250).
* dGMP <=> Deoxyguanosine. dGMP + H2O <=> Deoxyguanosine + Orthophosphate (R01968, EC 3.1.3.5, 3.1.3.89). Catalysed by 5'/3'-nucleotidase: surE; 5'-nucleotidase: UNDYM_4644.
* dGMP <=> dGDP. ATP + dGMP <=> ADP + dGDP (R02090, EC 2.7.4.8). Catalysed by guanylate kinase: gmk.
* N6-Succino-2-amino-2'-deoxyadenylate => dZMP. N6-Succino-2-amino-2'-deoxyadenylate <=> dZMP + Fumarate (R12851, EC 4.3.2.2). Catalysed by adenylosuccinate lyase: purB.
* dZMP => dZDP. dZMP + ATP <=> dZDP + ADP (R12852, EC 2.7.4.8). Catalysed by guanylate kinase: gmk.
* dZDP => dZTP. dZDP + ATP <=> dZTP + ADP (R12853, EC 2.7.4.6). Catalysed by nucleoside-diphosphate kinase: ndk.
* Deoxyguanosine <=> Guanine. Deoxyguanosine + Orthophosphate <=> Guanine + 2-Deoxy-D-ribose 1-phosphate (R01969, EC 2.4.2.1). Catalysed by purine-nucleoside phosphorylase: deoD.
* GTP => Guanosine 3'-diphosphate 5'-triphosphate. ATP + GTP <=> AMP + Guanosine 3'-diphosphate 5'-triphosphate (R00429, EC 2.7.6.5). Catalysed by GTP pyrophosphokinase: relA (UNDYM_3066).
* Guanosine 3'-diphosphate 5'-triphosphate <=> Guanosine 3',5'-bis(diphosphate). Guanosine 3'-diphosphate 5'-triphosphate + H2O <=> Guanosine 3',5'-bis(diphosphate) + Orthophosphate (R03409, EC 3.6.1.11, 3.6.1.40). Catalysed by exopolyphosphatase / guanosine-5'-triphosphate,3'-diphosphate pyrophosphatase: ppx (UNDYM_3119).
* IDP <=> ITP. ATP + IDP <=> ADP + ITP (R00722, EC 2.7.4.6). Catalysed by nucleoside-diphosphate kinase: ndk.
* dIDP <=> dITP. ATP + dIDP <=> ADP + dITP (R03530, EC 2.7.4.6). Catalysed by nucleoside-diphosphate kinase: ndk.
* 2',3'-Cyclic AMP => 3'-AMP. 2',3'-Cyclic AMP + H2O <=> 3'-AMP (R03537, EC 3.1.4.16). Catalysed by 2',3'-cyclic-nucleotide 2'-phosphodiesterase / 3'-nucleotidase: cpdB (UNDYM_2974).
* 3'-AMP => Adenosine. 3'-AMP + H2O <=> Adenosine + Orthophosphate (R01562, EC 3.1.3.6). Catalysed by 2',3'-cyclic-nucleotide 2'-phosphodiesterase / 3'-nucleotidase: cpdB; 5'/3'-nucleotidase: surE.
* 2',3'-Cyclic GMP => Guanosine 3'-phosphate. 2',3'-Cyclic GMP + H2O <=> Guanosine 3'-phosphate (R05135, EC 3.1.4.16). Catalysed by 2',3'-cyclic-nucleotide 2'-phosphodiesterase / 3'-nucleotidase: cpdB.
* Guanosine 3'-phosphate => Guanosine. Guanosine 3'-phosphate + H2O <=> Guanosine + Orthophosphate (R02148, EC 3.1.3.6). Catalysed by 2',3'-cyclic-nucleotide 2'-phosphodiesterase / 3'-nucleotidase: cpdB; 5'/3'-nucleotidase: surE.
* Sulfate => Adenylyl sulfate. ATP + Sulfate <=> Diphosphate + Adenylyl sulfate (R00529, EC 2.7.7.4). Catalysed by sulfate adenylyltransferase subunit 1: cysN (UNDYM_3019); sulfate adenylyltransferase subunit 2: cysD (UNDYM_3018).
* Adenylyl sulfate => 3'-Phosphoadenylyl sulfate. ATP + Adenylyl sulfate <=> ADP + 3'-Phosphoadenylyl sulfate (R00509, EC 2.7.1.25). Catalysed by adenylylsulfate kinase: cysC-2 (UNDYM_2751), UNDYM_4865.

Modules complete in this genome:
* Adenine ribonucleotide biosynthesis, IMP => ADP,ATP (M00049)
* PRPP biosynthesis, ribose-5P => PRPP (M00005)
